De Novo Triacylglycerol Biosynthesis TG(i-22:0/14:0/i-16:0) (SMP0104227, PW105267)

Organism: Mus musculus
Category: Metabolic

Summary:
A triglyceride (TG, triacylglycerol, TAG, or triacylglyceride) is an ester derived from glycerol and three fatty acids. Triglycerides are the main constituents of body fat in humans and other animals, as well as vegetable fat. They are also present in the blood to enable the bidirectional transference of adipose fat and blood glucose from the liver, and are a major component of human skin oils (Wikipedia). De novo biosynthesis of triglycerides is also known as the phosphatidic acid pathway, and it is mainly associated with the liver and adipose tissue. All membrane-localized enzymes are coloured dark green in the image. First, dihydroxyacetone phosphate (or glycerone phosphate) from glycolysis is used by the cytosolic enzyme glycerol-3-phosphate dehydrogenase [NAD(+)] to synthesize sn-glycerol 3-phosphate. Second, the mitochondrial outer membrane enzyme glycerol-3-phosphate acyltransferase esterifies an acyl-group to the sn-1 position of sn-glycerol 3-phosphate to form 1-acyl-sn-glycerol 3-phosphate (lysophosphatidic acid or LPA). The next three steps are localized to the endoplasmic reticulum membrane. The enzyme 1-acyl-sn-glycerol-3-phosphate acyltransferase converts LPA into phosphatidic acid (1,2-diacyl-sn-glycerol 3-phosphate) by esterifying an acyl-group to the sn-2 position of the glycerol backbone. Next, magnesium-dependent phosphatidate phosphatase catalyzes the conversion of phosphatidic acid into diacylglycerol. Last, the enzyme diacylglycerol O-acyltransferase synthesizes triacylglycerol from diacylglycerol and a fatty acyl-CoA.

Proteins:
Diacylglycerol O-acyltransferase 1 (Dgat1, Q9Z2A7); Glycerol-3-phosphate acyltransferase 1, mitochondrial (Gpam, Q61586); Phosphatidate phosphatase LPIN1 (Lpin1, Q91ZP3); 1-acyl-sn-glycerol-3-phosphate acyltransferase beta (Agpat2, Q8K3K7); Glycerol-3-phosphate dehydrogenase [NAD(+)], cytoplasmic (Gpd1, P13707)

Metabolites:
Coenzyme A; DG(i-22:0/14:0/0:0); Dihydroxyacetone phosphate; Glycerol 3-phosphate; Hydrogen Ion; Isodocosanoyl-CoA; Isohexadecanoyl-CoA; LPA(i-22:0/0:0); NAD; NADH; PA(i-22:0/14:0); Phosphate; TG(i-22:0/14:0/i-16:0); Tetradecanoyl-CoA; Water

Reactions and transport:
1. NADH + Dihydroxyacetone phosphate + Hydrogen Ion => NAD + Glycerol 3-phosphate; enzyme: Glycerol-3-phosphate dehydrogenase [NAD(+)], cytoplasmic (Gpd1)
2. Isodocosanoyl-CoA + Glycerol 3-phosphate => Coenzyme A + LPA(i-22:0/0:0); enzyme: Glycerol-3-phosphate acyltransferase 1, mitochondrial (Gpam)
3. Transport: LPA(i-22:0/0:0) [Mitochondrial Outer Membrane] => LPA(i-22:0/0:0) [Endoplasmic Reticulum Membrane]
4. LPA(i-22:0/0:0) + Tetradecanoyl-CoA => Coenzyme A + PA(i-22:0/14:0); enzyme: 1-acyl-sn-glycerol-3-phosphate acyltransferase beta (Agpat2)
5. PA(i-22:0/14:0) + Water => DG(i-22:0/14:0/0:0) + Phosphate; enzyme: Phosphatidate phosphatase LPIN1 (Lpin1)
6. DG(i-22:0/14:0/0:0) + Isohexadecanoyl-CoA => Coenzyme A + TG(i-22:0/14:0/i-16:0); enzyme: Diacylglycerol O-acyltransferase 1 (Dgat1)

Linked pathways:
Glycolysis via Dihydroxyacetone phosphate